Nicotinate and nicotinamide metabolism in an organism or community that the file does not name
Subsystem of yeast-GEM (sys-bio/antimony), a genome-scale metabolic model of an organism or community that the file does not name. It holds 3 reactions and 7 genes.
The model file names no subsystems; reactions are grouped by the subsystem or pathway that their identifiers have in BiGG, VMH, KEGG or MetaCyc, so a group may be only a fragment of its pathway.

- H2O + NAD → ADP-ribose + H+ + nicotinamide in the nucleus. NAD nucleosidase nuclear (EC 3.5.1.-), encoded by SIR2 or HST4 or HST1 or HST3 or HST2. PMID 17482543.
- ATP + deamido-NAD(+) + H2O + L-glutamine ⇌ AMP + diphosphate + H+ + L-glutamate + NAD in the nucleus. NAD synthase (EC 6.3.5.1), encoded by QNS1. PMID 12771147.
- ATP + H+ + nicotinate + PRPP → ADP + diphosphate + nicotinic acid D-ribonucleotide + phosphate in the cytoplasm. NAPRtase (EC 6.3.4.21), encoded by NPT1.

Genes: SIR2, HST4, HST1, HST3, HST2, QNS1, NPT1